Glycolysis / Gluconeogenesis in Homo sapiens
Subsystem of blankName (kaist-sbml/BtaSBML2964), a genome-scale metabolic model of Homo sapiens. It holds 38 reactions and 73 genes.

1. ethanol:NAD+ oxidoreductase (MAR03905), EC 1.1.1.1, 1.1.1.71
   ethanol + NAD+ → acetaldehyde + H+ + NADH  (cytosol)
   Genes: ADHFE1 or ADH6 or PTGR3 or ADH7 or ADH5 or ADH4 or ADH1C
   Evidence: PMID 10868354, 12491384, 12818203, 14674758, 15289102, 15299346, 15327949, 15682493, 15713978

2. Acetaldehyde:NADP+ oxidoreductase (MAR04283), EC 1.2.1.5
   acetaldehyde + H2O + NADP+ → acetate + 2 H+ + NADPH  (cytosol)
   Genes: ALDH3B1 or ALDH3A1 or ALDH1A3
   Evidence: PMID 16411662, 2060039, 7779080, 8155713, 8605195, 9228057

3. Acetate:CoA ligase (AMP-forming) (MAR04097), EC 6.2.1.1
   acetate + ATP + CoA → acetyl-CoA + AMP + PPi  (cytosol)
   Genes: ACSS2
   Evidence: PMID 10843999, 11150295, 2884217, 4737256, 5995

4. ATP:acetate adenylyltransferase (MAR04133), EC 6.2.1.1
   acetate + ATP + H+ → acetyl adenylate + PPi  (cytosol)
   Genes: ACSS2
   Evidence: PMID 10843999, 14086739, 238571, 2901103

5. acetyl adenylate:CoA acetyltransferase (MAR04108), EC 6.2.1.1
   acetyl adenylate + CoA → acetyl-CoA + AMP + H+  (cytosol)
   Genes: ACSS2
   Evidence: PMID 10843999, 14086739, 238571, 2901103

6. Ethanol:NADP+ oxidoreductase (MAR03907), EC 1.1.1.2
   ethanol + NADP+ → acetaldehyde + H+ + NADPH  (cytosol)
   Genes: AKR1A1

7. pyruvate:NAD+ 2-oxidoreductase (CoA-acetylating) (MAR04137), EC 1.2.4.1, 2.3.1.12, 1.8.1.4, 1.2.1.51
   CoA + NAD+ + pyruvate → acetyl-CoA + CO2 + NADH  (mitochondria)
   Genes: DLD and PDHX and PDHA1 and DLAT and PDHB
   Evidence: PMID 11079566, 2643922, 8548923, 2249846

8. (S)-Lactate:NAD+ oxidoreductase (MAR04281), EC 1.1.1.27
   H+ + NADH + pyruvate ⇌ L-lactate + NAD+  (peroxisome)
   Genes: LDHB or LDHA or UEVLD or LDHAL6B
   Evidence: PMID 12042361, 17045662, 7449128, 9927705

9. Acetaldehyde:NAD+ oxidoreductase (MAR08357), EC 1.2.1.3
   acetaldehyde + H2O + NAD+ → acetate + 2 H+ + NADH  (mitochondria)
   Genes: ALDH3A2 or ALDH2 or ALDH1B1 or ALDH9A1 or ALDH7A1

10. Acetate:CoA ligase (AMP-forming) (MAR04099), EC 6.2.1.1
   acetate + ATP + CoA → acetyl-CoA + AMP + PPi  (mitochondria)
   Genes: ACSS3 or ACSS1
   Evidence: PMID 10843999, 11150295, 2884217, 4737256, 5995

11. 2-Oxopropanal:NADP+ oxidoreductase (MAR04360), EC 1.2.1.49
   H2O + methylglyoxal + NADP+ → 2 H+ + NADPH + pyruvate  (cytosol)
   Genes: PTGR3
   Evidence: PMID 20958, 4383524, 4391087, 6014, 7107625, 7107626, 7144586, 7763257, 7993370

12. (S)-Lactate:NAD+ oxidoreductase (MAR04388), EC 1.1.1.27
   H+ + NADH + pyruvate ⇌ L-lactate + NAD+  (cytosol)
   Genes: LDHB or LDHA or UEVLD or LDHAL6B
   Evidence: PMID 12042361, 17045662, 7449128, 9927705

13. 2-phospho-D-glycerate hydro-lyase (phosphoenolpyruvate-forming) (MAR04363), EC 4.2.1.11
   2-phospho-D-glycerate ⇌ H2O + PEP  (cytosol)
   Genes: ENO1 or ENO3 or ENO2
   Evidence: PMID 3536714, 7357031

14. ATP:pyruvate 2-O-phosphotransferase (MAR04358), EC 2.7.1.40
   ADP + H+ + PEP → ATP + pyruvate  (cytosol)
   Genes: PKM or TMEM54 or PKLR or HCN3
   Evidence: PMID 1009117, 7154942

15. D-phosphoglycerate 2,3-phosphomutase (MAR04365), EC 5.4.2.11
   2-phospho-D-glycerate ⇌ 3-phospho-D-glycerate  (cytosol)
   Genes: PGAM2 or PGAM1 or BPGM [LOC112447087]
   Evidence: PMID 2840859, 6322090, 9688259

16. ATP:3-phospho-D-glycerate 1-phosphotransferase (MAR04368), EC 2.7.2.3
   1,3-bisphospho-D-glycerate + ADP ⇌ 3-phospho-D-glycerate + ATP  (cytosol)
   Genes: CRISP2 or PGK1 or MIA3 or PGK2
   Evidence: PMID 367367, 4203909

17. 3-Phospho-D-glyceroyl phosphate phosphohydrolase (MAR04370), EC 3.6.1.7
   1,3-bisphospho-D-glycerate + H2O → 3-phospho-D-glycerate + H+ + Pi  (cytosol)
   Genes: ACYP1 or ACYP2

18. 3-phospho-D-glycerate 1,2-phosphomutase (MAR04371), EC 5.4.2.1, 5.4.2.4
   1,3-bisphospho-D-glycerate → 2,3-bisphospho-D-glycerate + H+  (cytosol)
   Genes: PGAM2 or PGAM1 or BPGM [LOC112447087]

19. 2,3-bisphospho-D-glycerate 2-phosphohydrolase (MAR04372), EC 3.1.3.13
   2,3-bisphospho-D-glycerate + H2O → 3-phospho-D-glycerate + Pi  (cytosol)
   Genes: BPGM [LOC112447087]

20. D-glyceraldehyde-3-phosphate:NAD+ oxidoreductase (phosphorylating) (MAR04373), EC 1.2.1.12
   1,3-bisphospho-D-glycerate + H+ + NADH ⇌ GAP + NAD+ + Pi  (cytosol)
   Genes: GAPDHS or GAPDH
   Evidence: PMID 12027953, 14993695, 3370218, 7144574

21. D-fructose-1,6-bisphosphate D-glyceraldehyde-3-phosphate-lyase (glycerone-phosphate-forming) (MAR04375), EC 4.1.2.13
   DHAP + GAP ⇌ fructose-1,6-bisphosphate  (cytosol)
   Genes: ALDOC or ALDOB or ALDOA or LOC112694756 [LOC132343858]
   Evidence: PMID 10641038, 10797566, 12417303, 12676688, 1392515, 2752067

22. D-Fructose-1,6-bisphosphate 1-phosphohydrolase (MAR04377), EC 3.1.3.11
   fructose-1,6-bisphosphate + H2O → fructose-6-phosphate + Pi  (cytosol)
   Genes: FBP2 or FBP1
   Evidence: PMID 15295071, 214743, 3032541

23. ATP:D-fructose-6-phosphate 1-phosphotransferase (MAR04379), EC 2.7.1.11
   ATP + fructose-6-phosphate → ADP + fructose-1,6-bisphosphate + H+  (cytosol)
   Genes: PFKP or PFKL or PFKM
   Evidence: PMID 12049998, 5667967

24. UTP:D-fructose-6-phosphate 1-phosphotransferase (MAR04301), EC 2.7.1.11
   fructose-6-phosphate + UTP → fructose-1,6-bisphosphate + H+ + UDP  (cytosol)
   Genes: PFKP or PFKL or PFKM or CFAP410
   Evidence: PMID 11945275, 4276999

25. D-glucose-6-phosphate aldose-ketose-isomerase (MAR04381), EC 5.3.1.9
   fructose-6-phosphate ⇌ glucose-6-phosphate  (cytosol)
   Genes: GPI
   Evidence: PMID 2272676, 2843500

26. alpha-D-glucose 1,6-phosphomutase (MAR04396), EC 5.4.2.2, 5.4.2.5, 5.4.2.6, 5.2.2.2
   glucose-1-phosphate ⇌ glucose-6-phosphate  (cytosol)
   Genes: PGM1 or PGM5 or PGM2
   Evidence: PMID 600270

27. D-glyceraldehyde-3-phosphate aldose-ketose-isomerase (MAR04391), EC 5.3.1.1
   DHAP ⇌ GAP  (cytosol)
   Genes: TPI1
   Evidence: PMID 1168838, 15262334, 15522269, 1959537, 2339591

28. pyruvate:[dihydrolipoyllysine-residue acetyltransferase]-lipoyllysine 2-oxidoreductase (decarboxylating, acceptor-acetylating) (MAR06410), EC 1.2.4.1
   H+ + lipoamide + pyruvate → CO2 + S-acetyldihydrolipoamide  (mitochondria)
   Genes: PDHA1 and PDHB
   Evidence: PMID 18032470, 2323578, 2748588

29. acetyl-CoA:enzyme N6-(dihydrolipoyl)lysine S-acetyltransferase (MAR06412), EC 2.3.1.12
   CoA + S-acetyldihydrolipoamide → acetyl-CoA + dihydrolipoamide  (mitochondria)
   Genes: DLD and PDHA1 and DLAT and PDHB
   Evidence: PMID 12108679, 14741190

30. D-glucose 1-epimerase (MAR07745), EC 5.1.3.3
   beta-D-glucose ⇌ glucose  (cytosol)
   Genes: GALM

31. ATP:D-glucose 6-phosphotransferase (MAR04394), EC 2.7.1.1, 2.7.1.2, 2.7.1.147
   ATP + glucose → ADP + glucose-6-phosphate + H+  (cytosol)
   Genes: HKDC1 or HK1 or HK2 or HK3
   Evidence: PMID 16906315, 7061426, 7150652, 8717435

32. ADP:D-glucose 6-phosphotransferase (MAR07747), EC 2.7.1.147
   ADP + glucose → AMP + glucose-6-phosphate + H+  (cytosol)
   Genes: ADPGK

33. MAR08360, EC 1.11.1.6
   ethanol + H2O2 → acetaldehyde + 2 H2O  (peroxisome)
   Genes: CAT

34. MAR08757
   ethanol + H+ + NADPH + O2 → acetaldehyde + 2 H2O + NADP+  (cytosol)
   Genes: CYP2E1

35. Glycerol-3-Phosphate Dehydrogenase (FAD), Mitochondrial (MAR01169), EC 1.1.99.5
   FAD [mitochondria] + sn-glycerol-3-phosphate [cytosol] → DHAP [cytosol] + FADH2 [mitochondria]
   Genes: GPD2
   Evidence: PMID 11385633, 8549872

36. sedoheptulose 1,7-bisphosphate D-glyceraldehyde-3-phosphate-lyase (MAR04355), EC 4.1.2.13
   DHAP + erythrose-4-phosphate → sedoheptulose-1,7-bisphosphate  (cytosol)
   Genes: ALDOC or ALDOB or ALDOA or LOC112694756 [LOC132343858]
   Evidence: PMID 10214945, 2198022, 4052378, 4084320, 6952783

37. D-Glucose-6-phosphate phosphohydrolase (MAR04521), EC 3.1.3.9
   glucose-6-phosphate + H2O → glucose + Pi  (endoplasmic reticulum)
   Genes: G6PC1 or G6PC3 or G6PC2
   Evidence: PMID 12101013, 12485600, 1662952, 6291517, 6321405, 6935637

38. MAR08652, EC 3.1.3.9
   carbamoyl-phosphate + glucose → CO2 + glucose-6-phosphate + NH3  (endoplasmic reticulum)
   Genes: G6PC1 or G6PC3 or G6PC2